Metabolic pathways - Micromonospora tulbaghiae (part 4 of 9)
KEGG pathway mtua01100
Organism: Micromonospora tulbaghiae (Prokaryotes > Bacteria > Actinomycetota > Micromonospora)
Derived from the reference map by orthology, which does not show that the pathway is active here.

## Methylaspartate cycle (module M00740, partly present)
Step 11: L-erythro-3-Methylmalyl-CoA <=> Glyoxylate. Reaction R00934. No gene is listed for this step.
Step 12: Glyoxylate + Acetyl-CoA <=> L-Malyl-CoA. Reaction R00473. No gene is listed for this step.
Step 13: L-Malyl-CoA <=> (S)-Malate. Reaction R10612. No gene is listed for this step.
Step 14: (S)-Malate <=> Oxaloacetate. Reaction R00342 (mdh), as in step 10 of module M00009.

## Leucine degradation, leucine => acetoacetate + acetyl-CoA (module M00036, partly present)
Step 1: L-Leucine <=> 4-Methyl-2-oxopentanoate. L-Leucine + 2-Oxoglutarate <=> 4-Methyl-2-oxopentanoate + L-Glutamate (R01090, EC 2.6.1.42). Catalysed by branched-chain amino acid aminotransferase: CSH63_17690.
Step 2: 4-Methyl-2-oxopentanoate + Enzyme N6-(lipoyl)lysine => [Dihydrolipoyllysine-residue (2-methylpropanoyl)transferase] S-(3-methylbutanoyl)dihydrolipoyllysine. 4-Methyl-2-oxopentanoate + Thiamin diphosphate <=> 3-Methyl-1-hydroxybutyl-ThPP + CO2 (R07601, EC 1.2.4.4). Catalysed by 2-oxoisovalerate dehydrogenase E1 component subunit alpha: pdhA (CSH63_07810), pdhA (CSH63_25270), CSH63_32440; 2-oxoisovalerate dehydrogenase E1 component subunit beta: CSH63_07815, CSH63_25275, CSH63_32435; 2-oxoisovalerate dehydrogenase E1 component: CSH63_01030. Then: 3-Methyl-1-hydroxybutyl-ThPP + Enzyme N6-(lipoyl)lysine <=> [Dihydrolipoyllysine-residue (2-methylpropanoyl)transferase] S-(3-methylbutanoyl)dihydrolipoyllysine + Thiamin diphosphate (R07602, EC 1.2.4.4). Catalysed by 2-oxoisovalerate dehydrogenase E1 component subunit alpha: pdhA, CSH63_32440; 2-oxoisovalerate dehydrogenase E1 component subunit beta: CSH63_07815, CSH63_25275, CSH63_32435; 2-oxoisovalerate dehydrogenase E1 component: CSH63_01030.
Step 3: [Dihydrolipoyllysine-residue (2-methylpropanoyl)transferase] S-(3-methylbutanoyl)dihydrolipoyllysine <=> 3-Methylbutanoyl-CoA + Enzyme N6-(dihydrolipoyl)lysine. 3-Methylbutanoyl-CoA + Enzyme N6-(dihydrolipoyl)lysine <=> CoA + [Dihydrolipoyllysine-residue (2-methylpropanoyl)transferase] S-(3-methylbutanoyl)dihydrolipoyllysine (R04097, EC 2.3.1.168). Catalysed by 2-oxoisovalerate dehydrogenase E2 component (dihydrolipoyl transacylase): CSH63_07820, CSH63_25280, CSH63_32430.
Step 4: Enzyme N6-(dihydrolipoyl)lysine <=> Enzyme N6-(lipoyl)lysine. Reaction R07618 (lpdA), as in step 6 of module M00009.
Step 5: From the product of step 3: 3-Methylbutanoyl-CoA <=> 3-Methylcrotonyl-CoA. 3-Methylbutanoyl-CoA + FAD <=> 3-Methylcrotonyl-CoA + FADH2 (R04095, EC 1.3.8.7). Catalysed by acyl-CoA dehydrogenase: CSH63_11985, CSH63_11990, CSH63_13355, CSH63_15915, CSH63_27750.
Step 6: 3-Methylcrotonyl-CoA <=> 3-Methylglutaconyl-CoA. Reaction R04138. No gene is listed for this step.
Step 7: 3-Methylglutaconyl-CoA <=> (S)-3-Hydroxy-3-methylglutaryl-CoA. (S)-3-Hydroxy-3-methylglutaryl-CoA <=> 3-Methylglutaconyl-CoA + H2O (R02085, EC 4.2.1.18). Catalysed by methylglutaconyl-CoA hydratase: CSH63_00225.
Step 8: (S)-3-Hydroxy-3-methylglutaryl-CoA <=> Acetoacetate. (S)-3-Hydroxy-3-methylglutaryl-CoA <=> Acetyl-CoA + Acetoacetate (R01360, EC 4.1.3.4). Catalysed by hydroxymethylglutaryl-CoA lyase: CSH63_04580, CSH63_25670.

## Methionine biosynthesis, aspartate => homoserine => methionine (module M00017, partly present)
Step 1: L-Aspartate <=> 4-Phospho-L-aspartate. Reaction R00480 (CSH63_27600), as in step 1 of module M00016.
Step 2: 4-Phospho-L-aspartate <=> L-Aspartate 4-semialdehyde. Reaction R02291 (CSH63_27605, CSH63_32755), as in step 2 of module M00016.
Step 3: L-Aspartate 4-semialdehyde <=> L-Homoserine. Reaction R01773 (CSH63_31610), as in step 3 of module M00018. Alternatively: Reaction R01775 (CSH63_31610), as in step 3 of module M00018.
Step 4: L-Homoserine <=> O-Succinyl-L-homoserine. Reaction R01777. No gene is listed for this step.
Step 5: O-Succinyl-L-homoserine <=> L-Cystathionine. O-Succinyl-L-homoserine + L-Cysteine <=> L-Cystathionine + Succinate (R03260, EC 2.5.1.48). Catalysed by cystathionine gamma-synthase: CSH63_19855.
Step 6: From the product of step 3: L-Homoserine <=> O-Phospho-L-homoserine. Reaction R01771 (CSH63_31635), as in step 4 of module M00018.
Step 7: O-Phospho-L-homoserine <=> L-Cystathionine. Reaction R13363. No gene is listed for this step.
Step 8: L-Cystathionine <=> L-Homocysteine. L-Cystathionine + H2O <=> L-Homocysteine + Ammonia + Pyruvate (R01286, EC 4.4.1.13). Catalysed by cysteine-S-conjugate beta-lyase: CSH63_09695.
Step 9: L-Homocysteine <=> L-Methionine. 5-Methyltetrahydrofolate + L-Homocysteine <=> Tetrahydrofolate + L-Methionine (R00946, EC 2.1.1.13). Catalysed by 5-methyltetrahydrofolate--homocysteine methyltransferase: metH (CSH63_10475).

## Cobalamin biosynthesis, cobyrinate a,c-diamide => cobalamin (module M00122, partly present)
Step 1: Cob(II)yrinate a,c diamide <=> Adenosyl cobyrinate a,c diamide. 2 ATP + 2 Cob(II)yrinate a,c diamide + [Reduced NADPH---hemoprotein reductase] <=> 2 Triphosphate + 2 Adenosyl cobyrinate a,c diamide + [Oxidized NADPH---hemoprotein reductase] (R12184, EC 2.5.1.17). Catalysed by cob(I)alamin adenosyltransferase: CSH63_32040; cob(I)alamin adenosyltransferase: cobO (CSH63_04850).
Step 2: Adenosyl cobyrinate a,c diamide <=> Adenosyl cobyrinate hexaamide. Adenosyl cobyrinate a,c diamide + 4 L-Glutamine + 4 ATP + 4 H2O <=> Adenosyl cobyrinate hexaamide + 4 L-Glutamate + 4 Orthophosphate + 4 ADP (R05225, EC 6.3.5.10). Catalysed by adenosylcobyric acid synthase: CSH63_33220.
Step 3: Adenosyl cobyrinate hexaamide <=> Adenosyl cobinamide. ATP + Adenosyl cobyrinate hexaamide + (R)-1-Aminopropan-2-ol <=> ADP + Orthophosphate + Adenosyl cobinamide (R07302, EC 6.3.1.10). Catalysed by adenosylcobinamide-phosphate synthase: CSH63_33215.
Step 4: Adenosyl cobinamide <=> Adenosyl cobinamide phosphate. Reaction R05221 or R06558. No gene is listed for this step.
* Alternative to steps 3-4: Adenosyl cobyrinate hexaamide <=> Adenosyl cobinamide phosphate. Adenosyl cobyrinate hexaamide + D-1-Aminopropan-2-ol O-phosphate + ATP <=> Adenosyl cobinamide phosphate + ADP + Orthophosphate (R06529, EC 6.3.1.10). Catalysed by adenosylcobinamide-phosphate synthase: CSH63_33215.
Step 5: Adenosyl cobinamide phosphate <=> Adenosine-GDP-cobinamide. Reaction R05222. No gene is listed for this step.
Step 6: New starting compound: Dimethylbenzimidazole <=> N1-(5-Phospho-alpha-D-ribosyl)-5,6-dimethylbenzimidazole. Nicotinate D-ribonucleotide + Dimethylbenzimidazole <=> Nicotinate + N1-(5-Phospho-alpha-D-ribosyl)-5,6-dimethylbenzimidazole + H+ (R04148, EC 2.4.2.21). Catalysed by nicotinate-nucleotide--dimethylbenzimidazole phosphoribosyltransferase: CSH63_01715, cobT (CSH63_33285).
Step 7: N1-(5-Phospho-alpha-D-ribosyl)-5,6-dimethylbenzimidazole <=> alpha-Ribazole. N1-(5-Phospho-alpha-D-ribosyl)-5,6-dimethylbenzimidazole + H2O <=> alpha-Ribazole + Orthophosphate (R04594, EC 3.1.3.73). Catalysed by ribonuclease H / adenosylcobalamin/alpha-ribazole phosphatase: CSH63_01305.
Step 8: Adenosine-GDP-cobinamide + alpha-Ribazole <=> Cobamide coenzyme. Cobamide coenzyme + GMP <=> Adenosine-GDP-cobinamide + alpha-Ribazole (R05223, EC 2.7.8.26). Catalysed by adenosylcobinamide-GDP ribazoletransferase: cobS (CSH63_01710).

## Phenylacetate degradation, phenylaxetate => acetyl-CoA/succinyl-CoA (module M00878, partly present)
Step 1: Phenylacetic acid <=> Phenylacetyl-CoA. ATP + Phenylacetic acid + CoA <=> AMP + Diphosphate + Phenylacetyl-CoA (R02539, EC 6.2.1.30). Catalysed by phenylacetate-CoA ligase: paaF (CSH63_07490).
Step 2: Phenylacetyl-CoA <=> 2-(1,2-Epoxy-1,2-dihydrophenyl)acetyl-CoA. Phenylacetyl-CoA + Oxygen + NADPH + H+ <=> 2-(1,2-Epoxy-1,2-dihydrophenyl)acetyl-CoA + H2O + NADP+ (R09838, EC 1.14.13.149). Catalysed by ring-1,2-phenylacetyl-CoA epoxidase subunit PaaA: CSH63_23350; ring-1,2-phenylacetyl-CoA epoxidase subunit PaaB: CSH63_23345; ring-1,2-phenylacetyl-CoA epoxidase subunit PaaC: paaI (CSH63_23340); ring-1,2-phenylacetyl-CoA epoxidase subunit PaaD: paaJ (CSH63_23335); ring-1,2-phenylacetyl-CoA epoxidase subunit PaaE: CSH63_23330.
Step 3: 2-(1,2-Epoxy-1,2-dihydrophenyl)acetyl-CoA <=> 2-Oxepin-2(3H)-ylideneacetyl-CoA (R09837, EC 5.3.3.18). Catalysed by 2-(1,2-epoxy-1,2-dihydrophenyl)acetyl-CoA isomerase: CSH63_21190.
Step 4: 2-Oxepin-2(3H)-ylideneacetyl-CoA <=> 3-Oxo-5,6-dehydrosuberyl-CoA semialdehyde. Reaction R09836. No gene is listed for this step.
Step 5: 3-Oxo-5,6-dehydrosuberyl-CoA semialdehyde <=> 3-Oxo-5,6-dehydrosuberyl-CoA. Reaction R09820. No gene is listed for this step.
Step 6: 3-Oxo-5,6-dehydrosuberyl-CoA <=> 5-Carboxy-2-pentenoyl-CoA. 3-Oxo-5,6-dehydrosuberyl-CoA + CoA <=> 5-Carboxy-2-pentenoyl-CoA + Acetyl-CoA (R09839, EC 2.3.1.223). Catalysed by 2-(1,2-epoxy-1,2-dihydrophenyl)acetyl-CoA isomerase: CSH63_21190.
Step 7: 5-Carboxy-2-pentenoyl-CoA <=> (3S)-3-Hydroxyadipyl-CoA. 5-Carboxy-2-pentenoyl-CoA + H2O <=> (3S)-3-Hydroxyadipyl-CoA (R06942, EC 4.2.1.17). Catalysed by enoyl-CoA hydratase: CSH63_18280; 3-hydroxyacyl-CoA dehydrogenase / enoyl-CoA hydratase / 3-hydroxybutyryl-CoA epimerase: CSH63_14070.
Step 8: (3S)-3-Hydroxyadipyl-CoA <=> 3-Oxoadipyl-CoA. (3S)-3-Hydroxyadipyl-CoA + NAD+ <=> 3-Oxoadipyl-CoA + NADH + H+ (R06941, EC 1.1.1.157, 1.1.1.35). Catalysed by 3-hydroxybutyryl-CoA dehydrogenase: CSH63_24560, CSH63_32050, CSH63_32130; 3-hydroxyacyl-CoA dehydrogenase / enoyl-CoA hydratase / 3-hydroxybutyryl-CoA epimerase: CSH63_14070.
Step 9: 3-Oxoadipyl-CoA <=> Succinyl-CoA. Succinyl-CoA + Acetyl-CoA <=> CoA + 3-Oxoadipyl-CoA (R00829, EC 2.3.1.16). Catalysed by acetyl-CoA acyltransferase: CSH63_16170, CSH63_26800.

## NAD biosynthesis, tryptophan => quinolinate => NAD (module M00912, partly present)
Step 1: L-Tryptophan <=> L-Formylkynurenine. L-Tryptophan + Oxygen <=> L-Formylkynurenine (R00678, EC 1.13.11.11). Catalysed by tryptophan 2,3-dioxygenase: CSH63_33370.
Step 2: L-Formylkynurenine <=> L-Kynurenine. Reaction R01959. No gene is listed for this step.
Step 3: L-Kynurenine <=> 3-Hydroxy-L-kynurenine. L-Kynurenine + Oxygen + NADPH + H+ <=> 3-Hydroxy-L-kynurenine + NADP+ + H2O (R01960, EC 1.14.13.9). Catalysed by kynurenine 3-monooxygenase: CSH63_33380.
Step 4: 3-Hydroxy-L-kynurenine <=> 3-Hydroxyanthranilate. 3-Hydroxy-L-kynurenine + H2O <=> 3-Hydroxyanthranilate + L-Alanine (R02668, EC 3.7.1.3). Catalysed by kynureninase: kynU (CSH63_33375).
Step 5: 3-Hydroxyanthranilate <=> 2-Amino-3-carboxymuconate semialdehyde. 3-Hydroxyanthranilate + Oxygen <=> 2-Amino-3-carboxymuconate semialdehyde (R02665, EC 1.13.11.6). Catalysed by 3-hydroxyanthranilate 3,4-dioxygenase: CSH63_33415.
Step 6: 2-Amino-3-carboxymuconate semialdehyde <=> Quinolinate. Quinolinate + H2O <=> 2-Amino-3-carboxymuconate semialdehyde (R04293). Non-enzymatic.
Step 7: Quinolinate <=> Nicotinate D-ribonucleotide. Reaction R03348 (nadC), as in step 3 of module M00115.
Step 8: Nicotinate D-ribonucleotide <=> Deamino-NAD+. Reaction R03005 (CSH63_00130), as in step 4 of module M00115.
Step 9: Deamino-NAD+ <=> NAD+. Reaction R00257 (CSH63_01510), as in step 5 of module M00115.

## Shikimate pathway, phosphoenolpyruvate + erythrose-4P => chorismate (module M00022, partly present)
Step 1: Phosphoenolpyruvate + D-Erythrose 4-phosphate <=> 2-Dehydro-3-deoxy-D-arabino-heptonate 7-phosphate. Phosphoenolpyruvate + D-Erythrose 4-phosphate + H2O <=> 2-Dehydro-3-deoxy-D-arabino-heptonate 7-phosphate + Orthophosphate (R01826, EC 2.5.1.54). Catalysed by 3-deoxy-7-phosphoheptulonate synthase: CSH63_02120, CSH63_32730.
Step 2: 2-Dehydro-3-deoxy-D-arabino-heptonate 7-phosphate <=> 3-Dehydroquinate. 2-Dehydro-3-deoxy-D-arabino-heptonate 7-phosphate <=> 3-Dehydroquinate + Orthophosphate (R03083, EC 4.2.3.4). Catalysed by 3-dehydroquinate synthase: CSH63_13120.
Step 3: 3-Dehydroquinate <=> 3-Dehydroshikimate. 3-Dehydroquinate <=> 3-Dehydroshikimate + H2O (R03084, EC 4.2.1.10). Catalysed by 3-dehydroquinate dehydratase II: aroQ (CSH63_13115).
Step 4: 3-Dehydroshikimate <=> Shikimate. Reaction R02413. No gene is listed for this step.
Step 5: Shikimate <=> Shikimate 3-phosphate. ATP + Shikimate <=> ADP + Shikimate 3-phosphate (R02412, EC 2.7.1.71). Catalysed by shikimate kinase: CSH63_13135.
Step 6: Shikimate 3-phosphate <=> 5-O-(1-Carboxyvinyl)-3-phosphoshikimate. Phosphoenolpyruvate + Shikimate 3-phosphate <=> Orthophosphate + 5-O-(1-Carboxyvinyl)-3-phosphoshikimate (R03460, EC 2.5.1.19). Catalysed by 3-phosphoshikimate 1-carboxyvinyltransferase: aroA (CSH63_31115).
Step 7: 5-O-(1-Carboxyvinyl)-3-phosphoshikimate <=> Chorismate. 5-O-(1-Carboxyvinyl)-3-phosphoshikimate <=> Chorismate + Orthophosphate (R01714, EC 4.2.3.5). Catalysed by chorismate synthase: CSH63_13140.

## De novo pyrimidine biosynthesis, glutamine (+ PRPP) => UMP (module M00051, partly present)
Step 1: L-Glutamine <=> Carbamoyl phosphate. Reaction R00575 (carB, CSH63_13080), as in step 2 of module M00978.
Step 2: Carbamoyl phosphate <=> N-Carbamoyl-L-aspartate. Carbamoyl phosphate + L-Aspartate <=> Orthophosphate + N-Carbamoyl-L-aspartate (R01397, EC 2.1.3.2). Catalysed by aspartate carbamoyltransferase catalytic subunit: CSH63_13090.
Step 3: N-Carbamoyl-L-aspartate <=> (S)-Dihydroorotate. (S)-Dihydroorotate + H2O <=> N-Carbamoyl-L-aspartate (R01993, EC 3.5.2.3). Catalysed by dihydroorotase: CSH63_13085.
Step 4: (S)-Dihydroorotate <=> Orotate. (S)-Dihydroorotate + Quinone <=> Orotate + Hydroquinone (R01868, EC 1.3.5.2). Catalysed by dihydroorotate dehydrogenase: CSH63_13070.
Step 5: Orotate + 5-Phospho-alpha-D-ribose 1-diphosphate <=> Orotidine 5'-phosphate. Orotidine 5'-phosphate + Diphosphate <=> Orotate + 5-Phospho-alpha-D-ribose 1-diphosphate (R01870, EC 2.4.2.10). Catalysed by orotate phosphoribosyltransferase: pyrE (CSH63_11550), CSH63_25130.
Step 6: Orotidine 5'-phosphate <=> UMP. Orotidine 5'-phosphate <=> UMP + CO2 (R00965, EC 4.1.1.23). Catalysed by orotidine-5'-phosphate decarboxylase: pyrF (CSH63_13060).

## Tryptophan metabolism, tryptophan => kynurenine => 2-aminomuconate (module M00038, partly present)
Step 1: L-Tryptophan <=> L-Formylkynurenine. Reaction R00678 (CSH63_33370), as in step 1 of module M00912.
Step 2: L-Formylkynurenine <=> L-Kynurenine. Reaction R01959. No gene is listed for this step.
Step 3: L-Kynurenine <=> 3-Hydroxy-L-kynurenine. Reaction R01960 (CSH63_33380), as in step 3 of module M00912.
Step 4: 3-Hydroxy-L-kynurenine <=> 3-Hydroxyanthranilate. Reaction R02668 (kynU), as in step 4 of module M00912.
Step 5: 3-Hydroxyanthranilate <=> 2-Amino-3-carboxymuconate semialdehyde. Reaction R02665 (CSH63_33415), as in step 5 of module M00912.
Step 6: 2-Amino-3-carboxymuconate semialdehyde <=> 2-Aminomuconate semialdehyde. 2-Amino-3-carboxymuconate semialdehyde <=> 2-Aminomuconate semialdehyde + CO2 (R04323, EC 4.1.1.45). Catalysed by aminocarboxymuconate-semialdehyde decarboxylase: CSH63_33420.
Step 7: 2-Aminomuconate semialdehyde <=> 2-Aminomuconate. 2-Aminomuconate semialdehyde + NAD+ + H2O <=> 2-Aminomuconate + H+ + NADH (R03889, EC 1.2.1.32). Catalysed by aminomuconate-semialdehyde/2-hydroxymuconate-6-semialdehyde dehydrogenase: CSH63_33385.

## F420 biosynthesis, archaea (module M00378, partly present)
Step 1: 5-Amino-6-(1-D-ribitylamino)uracil <=> 5-Amino-5-(4-hydroxybenzyl)-6-(D-ribitylimino)-5,6-dihydrouracil. 5-Amino-6-(1-D-ribitylamino)uracil + L-Tyrosine + S-Adenosyl-L-methionine <=> 5-Amino-5-(4-hydroxybenzyl)-6-(D-ribitylimino)-5,6-dihydrouracil + Iminoglycine + L-Methionine + 5'-Deoxyadenosine (R12161, EC 2.5.1.147). Catalysed by FO synthase: fbiC (CSH63_19720).
Step 2: 5-Amino-5-(4-hydroxybenzyl)-6-(D-ribitylimino)-5,6-dihydrouracil <=> 7,8-Didemethyl-8-hydroxy-5-deazariboflavin. 5-Amino-5-(4-hydroxybenzyl)-6-(D-ribitylimino)-5,6-dihydrouracil + S-Adenosyl-L-methionine <=> 7,8-Didemethyl-8-hydroxy-5-deazariboflavin + Ammonia + L-Methionine + 5'-Deoxyadenosine (R12162, EC 4.3.1.32). Catalysed by FO synthase: fbiC.
Step 3: New starting compound: (2S)-2-Phospholactate <=> (2S)-Lactyl-2-diphospho-5'-guanosine. (2S)-2-Phospholactate + GTP <=> (2S)-Lactyl-2-diphospho-5'-guanosine + Diphosphate (R09397, EC 2.7.7.68). Catalysed by 2-phospho-L-lactate/phosphoenolpyruvate guanylyltransferase: cofC (CSH63_17545).
Step 4: (2S)-Lactyl-2-diphospho-5'-guanosine + 7,8-Didemethyl-8-hydroxy-5-deazariboflavin <=> Coenzyme F420-0. 7,8-Didemethyl-8-hydroxy-5-deazariboflavin + (2S)-Lactyl-2-diphospho-5'-guanosine <=> Coenzyme F420-0 + GMP (R09398, EC 2.7.8.28). Catalysed by LPPG:FO 2-phospho-L-lactate transferase: CSH63_19730.
Step 5: Coenzyme F420-0 <=> Coenzyme F420-1. Coenzyme F420-0 + GTP + L-Glutamate <=> Coenzyme F420-1 + GDP + Orthophosphate (R09399, EC 6.3.2.31). Catalysed by coenzyme F420-0:L-glutamate ligase / coenzyme F420-1:gamma-L-glutamate ligase: CSH63_19735.
Step 6: Coenzyme F420-1 <=> Coenzyme F420. Coenzyme F420-1 + GTP + L-Glutamate <=> Coenzyme F420 + GDP + Orthophosphate (R09400, EC 6.3.2.34). Catalysed by coenzyme F420-0:L-glutamate ligase / coenzyme F420-1:gamma-L-glutamate ligase: CSH63_19735.

## Thiamine biosynthesis, prokaryotes, AIR (+ DXP/glycine) => TMP/TPP (module M00895, partly present)
Step 1: Sulfur-carrier protein <=> Adenylyl-[sulfur-carrier protein]. Reaction R07459. No gene is listed for this step.
Step 2: Adenylyl-[sulfur-carrier protein] <=> Thiocarboxy-[sulfur-carrier protein]. Reaction R07461. No gene is listed for this step.
Step 3: New starting compound: Glycine <=> Iminoglycine. Glycine + Oxygen <=> Iminoglycine + Hydrogen peroxide (R07463, EC 1.4.3.19). Catalysed by glycine oxidase: thiO (CSH63_30045).
Step 4: 1-Deoxy-D-xylulose 5-phosphate + Iminoglycine + Thiocarboxy-[sulfur-carrier protein] <=> 2-[(2R,5Z)-2-Carboxy-4-methylthiazol-5(2H)-ylidene]ethyl phosphate. 1-Deoxy-D-xylulose 5-phosphate + Iminoglycine + Thiocarboxy-[sulfur-carrier protein] <=> 2-[(2R,5Z)-2-Carboxy-4-methylthiazol-5(2H)-ylidene]ethyl phosphate + Sulfur-carrier protein + 2 H2O (R10247, EC 2.8.1.10). Catalysed by thiazole synthase: CSH63_30055.
Step 5: 2-[(2R,5Z)-2-Carboxy-4-methylthiazol-5(2H)-ylidene]ethyl phosphate <=> 2-(2-Carboxy-4-methylthiazol-5-yl)ethyl phosphate. Reaction R09977. No gene is listed for this step.
Step 6: New starting compound: Aminoimidazole ribotide <=> 4-Amino-2-methyl-5-(phosphooxymethyl)pyrimidine. Aminoimidazole ribotide + S-Adenosyl-L-methionine <=> 4-Amino-2-methyl-5-(phosphooxymethyl)pyrimidine + 5'-Deoxyadenosine + L-Methionine + Formate + CO (R03472, EC 4.1.99.17). Catalysed by phosphomethylpyrimidine synthase: CSH63_30070.
Step 7: 4-Amino-2-methyl-5-(phosphooxymethyl)pyrimidine <=> 4-Amino-5-hydroxymethyl-2-methylpyrimidine diphosphate. ATP + 4-Amino-2-methyl-5-(phosphooxymethyl)pyrimidine <=> ADP + 4-Amino-5-hydroxymethyl-2-methylpyrimidine diphosphate (R04509, EC 2.7.4.7). Catalysed by hydroxymethylpyrimidine/phosphomethylpyrimidine kinase: thiD (CSH63_30065).
Step 8: 4-Amino-5-hydroxymethyl-2-methylpyrimidine diphosphate + 2-(2-Carboxy-4-methylthiazol-5-yl)ethyl phosphate <=> Thiamin monophosphate. 4-Amino-5-hydroxymethyl-2-methylpyrimidine diphosphate + 2-(2-Carboxy-4-methylthiazol-5-yl)ethyl phosphate <=> Thiamin monophosphate + Diphosphate + CO2 (R10712, EC 2.5.1.3). Catalysed by thiamine-phosphate pyrophosphorylase: thiE (CSH63_30040), CSH63_30060.
Step 9: Thiamin monophosphate <=> Thiamin diphosphate. ATP + Thiamin monophosphate <=> ADP + Thiamin diphosphate (R00617, EC 2.7.4.16). Catalysed by thiamine-monophosphate kinase: CSH63_17485.

## Ubiquinone biosynthesis, prokaryotes, chorismate (+ polyprenyl-PP) => ubiquinol (module M00117, partly present)
Step 1: Chorismate <=> 4-Hydroxybenzoate. Reaction R01302. No gene is listed for this step.
Step 2: 4-Hydroxybenzoate + all-trans-Polyprenyl diphosphate <=> 4-Hydroxy-3-polyprenylbenzoate. all-trans-Polyprenyl diphosphate + 4-Hydroxybenzoate <=> 4-Hydroxy-3-polyprenylbenzoate + Diphosphate (R05000, EC 2.5.1.39). Catalysed by 4-hydroxybenzoate polyprenyltransferase: ubiA (CSH63_23530).
Step 3: 4-Hydroxy-3-polyprenylbenzoate <=> 2-Polyprenylphenol. 2-Polyprenylphenol + CO2 <=> 4-Hydroxy-3-polyprenylbenzoate (R04985, EC 4.1.1.98). Catalysed by 4-hydroxy-3-polyprenylbenzoate decarboxylase: CSH63_23535; flavin prenyltransferase: CSH63_23520.
Step 4: 2-Polyprenylphenol <=> 2-Polyprenyl-6-hydroxyphenol. Reaction R08768. No gene is listed for this step.
Step 5: 2-Polyprenyl-6-hydroxyphenol <=> 2-Polyprenyl-6-methoxyphenol. 2-Polyprenyl-6-hydroxyphenol + S-Adenosyl-L-methionine <=> 2-Polyprenyl-6-methoxyphenol + S-Adenosyl-L-homocysteine (R08769, EC 2.1.1.222). Catalysed by 2-polyprenyl-6-hydroxyphenyl methylase / 3-demethylubiquinone-9 3-methyltransferase: CSH63_28130.
Step 6: 2-Polyprenyl-6-methoxyphenol <=> 2-Methoxy-6-all-trans-polyprenyl-1,4-benzoquinol. Reaction R12658. No gene is listed for this step.
Step 7: 2-Methoxy-6-all-trans-polyprenyl-1,4-benzoquinol <=> 5-Methoxy-2-methyl-3-(all-trans-polyprenyl)benzene-1,4-diol. S-Adenosyl-L-methionine + 2-Methoxy-6-all-trans-polyprenyl-1,4-benzoquinol <=> S-Adenosyl-L-homocysteine + 5-Methoxy-2-methyl-3-(all-trans-polyprenyl)benzene-1,4-diol (R09737, EC 2.1.1.201). Catalysed by demethylmenaquinone methyltransferase / 2-methoxy-6-polyprenyl-1,4-benzoquinol methylase: CSH63_23305.
Step 8: 5-Methoxy-2-methyl-3-(all-trans-polyprenyl)benzene-1,4-diol <=> 3-Demethylubiquinol. Reaction R12067. No gene is listed for this step.
Step 9: 3-Demethylubiquinol <=> Ubiquinol. S-Adenosyl-L-methionine + 3-Demethylubiquinol <=> S-Adenosyl-L-homocysteine + Ubiquinol (R12657, EC 2.1.1.64). Catalysed by 2-polyprenyl-6-hydroxyphenyl methylase / 3-demethylubiquinone-9 3-methyltransferase: CSH63_28130.

## Trans-cinnamate degradation, trans-cinnamate => acetyl-CoA (module M00545, partly present)
Step 1: trans-Cinnamate <=> cis-3-(3-Carboxyethenyl)-3,5-cyclohexadiene-1,2-diol. trans-Cinnamate + Oxygen + NADH + H+ <=> cis-3-(3-Carboxyethenyl)-3,5-cyclohexadiene-1,2-diol + NAD+ (R06783, EC 1.14.12.19). Catalysed by 3-phenylpropionate/trans-cinnamate dioxygenase ferredoxin component: CSH63_03065.
Step 2: cis-3-(3-Carboxyethenyl)-3,5-cyclohexadiene-1,2-diol <=> trans-2,3-Dihydroxycinnamate. Reaction R06785. No gene is listed for this step.
Step 3: From the substrate of step 1: trans-Cinnamate <=> trans-3-Hydroxycinnamate. Reaction R06781. No gene is listed for this step.
Step 4: trans-3-Hydroxycinnamate <=> trans-2,3-Dihydroxycinnamate. trans-3-Hydroxycinnamate + Oxygen + NADH + H+ <=> trans-2,3-Dihydroxycinnamate + H2O + NAD+ (R06787, EC 1.14.13.127). Catalysed by 3-(3-hydroxy-phenyl)propionate hydroxylase: CSH63_06290.
Step 5: trans-2,3-Dihydroxycinnamate <=> 2-Hydroxy-6-ketononatrienedioate. Reaction R06788. No gene is listed for this step.
Step 6: 2-Hydroxy-6-ketononatrienedioate <=> 2-Hydroxy-2,4-pentadienoate. Reaction R06789. No gene is listed for this step.
Step 7: 2-Hydroxy-2,4-pentadienoate <=> 4-Hydroxy-2-oxopentanoate. 2-Hydroxy-2,4-pentadienoate + H2O <=> 4-Hydroxy-2-oxopentanoate (R02601, EC 4.2.1.80). Catalysed by 2-keto-4-pentenoate hydratase: CSH63_33390.
Step 8: 4-Hydroxy-2-oxopentanoate <=> Acetaldehyde. Acetaldehyde + Pyruvate <=> 4-Hydroxy-2-oxopentanoate (R00750, EC 4.1.3.39). Catalysed by 4-hydroxy 2-oxovalerate aldolase: dmpG (CSH63_33400).
Step 9: Acetaldehyde <=> Acetyl-CoA. Acetaldehyde + CoA + NAD+ <=> Acetyl-CoA + NADH + H+ (R00228, EC 1.2.1.10). Catalysed by acetaldehyde dehydrogenase: CSH63_33395.

## Trehalose biosynthesis, D-glucose-1P => trehalose (module M00565, partly present)
Step 1: D-Glucose 1-phosphate <=> ADP-glucose. Reaction R00948 (glgC), as in step 3 of module M00854.
Step 2: ADP-glucose <=> Amylose. Reaction R02421. No gene is listed for this step.
Step 3: Amylose <=> Starch. Reaction R02110 (CSH63_14270), as in step 5 of module M00854.
Step 4: Starch <=> Maltodextrin. Starch + n H2O <=> (n+1) Maltodextrin (R11261, EC 3.2.1.68). Catalysed by isoamylase: glgX (CSH63_10825).
Step 5: Maltodextrin <=> 1-alpha-D-[(1->4)-alpha-D-Glucosyl](n-1)-alpha-D-glucopyranoside (R01824, EC 5.4.99.15). Catalysed by (1->4)-alpha-D-glucan 1-alpha-D-glucosylmutase: treY (CSH63_10820).
Step 6: 1-alpha-D-[(1->4)-alpha-D-Glucosyl](n-1)-alpha-D-glucopyranoside <=> alpha,alpha-Trehalose. 1-alpha-D-[(1->4)-alpha-D-Glucosyl](n-1)-alpha-D-glucopyranoside + H2O <=> alpha,alpha-Trehalose + Maltodextrin (R11256, EC 3.2.1.141). Catalysed by maltooligosyltrehalose trehalohydrolase: treZ (CSH63_10815).

## Pyrimidine degradation, uracil => beta-alanine, thymine => 3-aminoisobutanoate (module M00046, partly present)
Step 1: Uracil <=> 5,6-Dihydrouracil. Reaction R00978 or R00977. No gene is listed for this step.
Step 2: 5,6-Dihydrouracil <=> 3-Ureidopropionate. 5,6-Dihydrouracil + H2O <=> 3-Ureidopropionate (R02269, EC 3.5.2.2). Catalysed by dihydropyrimidinase: hydA (CSH63_04485).
Step 3: 3-Ureidopropionate <=> beta-Alanine. 3-Ureidopropionate + H2O <=> beta-Alanine + CO2 + Ammonia (R00905, EC 3.5.1.6). Catalysed by beta-ureidopropionase / N-carbamoyl-L-amino-acid hydrolase: CSH63_18705.
Step 4: New starting compound: Thymine <=> (R)-5,6-Dihydrothymine. Reaction R01415 or R11026. No gene is listed for this step.
Step 5: (R)-5,6-Dihydrothymine <=> (R)-3-Ureidoisobutyrate. (R)-5,6-Dihydrothymine + H2O <=> (R)-3-Ureidoisobutyrate (R03055, EC 3.5.2.2). Catalysed by dihydropyrimidinase: hydA.
Step 6: (R)-3-Ureidoisobutyrate <=> (R)-3-Amino-2-methylpropanoate. (R)-3-Ureidoisobutyrate + H2O <=> (R)-3-Amino-2-methylpropanoate + CO2 + Ammonia (R04666, EC 3.5.1.6). Catalysed by beta-ureidopropionase / N-carbamoyl-L-amino-acid hydrolase: CSH63_18705.

## ADP-LDmanHep biosynthesis, sedoheptulose-7P => ADP-LDmanHep (module M00064, partly present)
Step 1: Sedoheptulose 7-phosphate <=> D-glycero-beta-D-manno-Heptose 7-phosphate (R05645, EC 5.3.1.28). Catalysed by D-sedoheptulose 7-phosphate isomerase: CSH63_13650.
Step 2: D-glycero-beta-D-manno-Heptose 7-phosphate <=> D-glycero-beta-D-manno-Heptose 1,7-bisphosphate. ATP + D-glycero-beta-D-manno-Heptose 7-phosphate <=> ADP + D-glycero-beta-D-manno-Heptose 1,7-bisphosphate (R05646, EC 2.7.1.167). Catalysed by D-beta-D-heptose 7-phosphate kinase / D-beta-D-heptose 1-phosphate adenosyltransferase: CSH63_13645, rfaE2 (CSH63_14505).
Step 3: D-glycero-beta-D-manno-Heptose 1,7-bisphosphate <=> D-glycero-beta-D-manno-Heptose 1-phosphate. D-glycero-beta-D-manno-Heptose 1,7-bisphosphate + H2O <=> D-glycero-beta-D-manno-Heptose 1-phosphate + Orthophosphate (R05647, EC 3.1.3.82). Catalysed by D-glycero-D-manno-heptose 1,7-bisphosphate phosphatase: CSH63_27350, CSH63_33035.
Step 4: D-glycero-beta-D-manno-Heptose 1-phosphate <=> ADP-D-glycero-beta-D-manno-heptose. ATP + D-glycero-beta-D-manno-Heptose 1-phosphate <=> Diphosphate + ADP-D-glycero-beta-D-manno-heptose (R05644, EC 2.7.7.70). Catalysed by D-beta-D-heptose 7-phosphate kinase / D-beta-D-heptose 1-phosphate adenosyltransferase: CSH63_13645, rfaE2.
Step 5: ADP-D-glycero-beta-D-manno-heptose <=> ADP-L-glycero-beta-D-manno-heptose. Reaction R05176. No gene is listed for this step.

## Tyrosine degradation, tyrosine => homogentisate (module M00044, partly present)
Step 1: L-Tyrosine <=> 3-(4-Hydroxyphenyl)pyruvate. L-Tyrosine + 2-Oxoglutarate <=> 3-(4-Hydroxyphenyl)pyruvate + L-Glutamate (R00734, EC 2.6.1.9). Catalysed by histidinol-phosphate aminotransferase: CSH63_02410, hisC, CSH63_33280.
Step 2: 3-(4-Hydroxyphenyl)pyruvate <=> Homogentisate. 3-(4-Hydroxyphenyl)pyruvate + Oxygen <=> Homogentisate + CO2 (R02521, EC 1.13.11.27). Catalysed by 4-hydroxyphenylpyruvate dioxygenase: hppD (CSH63_28235).
Step 3: Homogentisate <=> 4-Maleylacetoacetate. Homogentisate + Oxygen <=> 4-Maleylacetoacetate (R02519, EC 1.13.11.5). Catalysed by homogentisate 1,2-dioxygenase: CSH63_28190.
Step 4: 4-Maleylacetoacetate <=> 4-Fumarylacetoacetate. Reaction R03181. No gene is listed for this step.
Step 5: 4-Fumarylacetoacetate <=> Acetoacetate + Fumarate. Acetoacetate + Fumarate <=> 4-Fumarylacetoacetate + H2O (R01364, EC 3.7.1.2). Catalysed by fumarylacetoacetase: fahA (CSH63_28200).

## Denitrification, nitrate => nitrogen (module M00529, partly present)
Step 1: Nitrate <=> Nitrite. Reaction R00798 (CSH63_30145, CSH63_05855, narH, CSH63_30150, narI), as in step 1 of module M00530.
Step 2: Nitrite <=> Nitric oxide. Nitric oxide + H2O + Ferricytochrome c <=> Nitrite + Ferrocytochrome c + H+ (R00783, EC 1.7.2.1). Catalysed by nitrite reductase (NO-forming): CSH63_21920. Alternatively: Nitric oxide + H2O + Oxidized azurin <=> Nitrite + Reduced azurin + H+ (R00785, EC 1.7.2.1). Catalysed by nitrite reductase (NO-forming): CSH63_21920.
Step 3: Nitric oxide <=> Nitrous oxide. 2 Nitric oxide + 2 Ferrocytochrome c + 2 H+ <=> Nitrous oxide + 2 Ferricytochrome c + H2O (R00294, EC 1.7.2.5). Catalysed by nitric oxide reductase subunit B: CSH63_21950.
Step 4: Nitrous oxide <=> Nitrogen. Reaction R02804. No gene is listed for this step.

## Fatty acid biosynthesis, initiation (module M00082, partly present)
Step 1: Acetyl-CoA <=> Malonyl-CoA. ATP + Acetyl-CoA + HCO3- <=> ADP + Orthophosphate + Malonyl-CoA (R00742, EC 6.4.1.2). Catalysed by acetyl-CoA carboxylase, biotin carboxylase subunit: CSH63_07570, CSH63_25675; acetyl-CoA carboxylase biotin carboxyl carrier protein: accB (CSH63_07565), CSH63_31145; acetyl-CoA/propionyl-CoA/long-chain acyl-CoA carboxylase, biotin carboxylase, biotin carboxyl carrier protein: CSH63_20345.
